A KEGG organism pathway
Organism: Ralstonia pickettii 12J (Prokaryotes > Bacteria > Betaproteobacteria > Ralstonia)
The steps and any description are KEGG's general ones. This genome's genes are matched to them by orthology.

[Genes]
- Rpic_0993: DNA mismatch repair protein MutS [K03555]
- Rpic_2836: DNA mismatch repair protein MutL [K03572]
- Rpic_2440: UvrD/REP helicase [K03657; EC 5.6.2.4]
- Rpic_4129: UvrD/REP helicase [K03657; EC 5.6.2.4]
- Rpic_3405: Exodeoxyribonuclease I [K01141; EC 3.1.11.1]
- Rpic_2804: exodeoxyribonuclease VII, large subunit [K03601; EC 3.1.11.6]
- Rpic_2428: exodeoxyribonuclease VII, small subunit [K03602; EC 3.1.11.6]
- Rpic_0958: single-stranded-DNA-specific exonuclease RecJ [K07462; EC 3.1.-.-]
- Rpic_0277: single-strand binding protein [K03111]
- Rpic_1550: single-strand binding protein [K03111]
- Rpic_5019: single-strand binding protein [K03111]
- Rpic_2403: DNA polymerase III, alpha subunit [K02337; EC 2.7.7.7]
- Rpic_0002: DNA polymerase III, beta subunit [K02338; EC 2.7.7.7]
- Rpic_1035: DNA polymerase III, subunits gamma and tau [K02343; EC 2.7.7.7]
- Rpic_2981: DNA polymerase III, delta subunit [K02340; EC 2.7.7.7]
- Rpic_1424: DNA polymerase III, delta prime subunit [K02341; EC 2.7.7.7]
- Rpic_0467: Exonuclease RNase T and DNA polymerase III [K02342; EC 2.7.7.7]
- Rpic_2073: DNA polymerase III, epsilon subunit [K02342; EC 2.7.7.7]
- Rpic_2678: DNA polymerase III chi subunit HolC [K02339; EC 2.7.7.7]
- Rpic_1272: DNA ligase, NAD-dependent [K01972; EC 6.5.1.2]

The pathway described above: Mismatch repair - Ralstonia pickettii 12J
KEGG pathway rpi03430
Class: Genetic Information Processing > Replication and repair
